One subsystem of 1613.511 (emmamglass/ProbioticsAndWomensHealth), a genome-scale metabolic model of Limosilactobacillus fermentum: 8 reactions and 15 genes.
The model file names no subsystems; reactions are grouped by the subsystem or pathway that their identifiers have in BiGG, VMH, KEGG or MetaCyc, so a group may be only a fragment of its pathway.
Gene identifiers with a prefix, such as lgo:JCM16774_2166, appear to be sequence matches in KEGG and can belong to other species.

1. Anaerobic Cobalt Chelatase, EC 4.99.1.3
   Co2+ + Sirohydrochlorin ⇌ Cobalt-precorrin 2 + 2 H+  (cytosol)
   Genes: lgo:JCM16774_2166 or kal:KALB_1452

2. S-Adenosyl-L-Methionine:Cobalt-Precorrin-5B (C1)-Methyltransferase, EC 2.1.1.195
   Cobalt-precorrin 5B + S-Adenosyl-L-methionine ⇌ Cobalt-precorrin 6 + S-Adenosyl-homocysteine + H+  (cytosol)
   Genes: fpr:FP2_02770 or pth:PTH_0951 or fpra:CG447_11805

3. Coproporphyrinogen-Iii:S-Adenosyl-L-Methionine Oxidoreductase(Decarboxylating), EC 1.3.98.3, 1.3.99.22
   CoproporphyrinogenIII + 2 S-Adenosyl-L-methionine ⇌ ProtoporphyrinogenIX + 2 5'-Deoxyadenosine + 2 CO2 + 2 L-Methionine  (cytosol)
   Genes: csr:Cspa_c34350

4. CobT, EC 2.4.2.21
   Dimethylbenzimidazole + Nicotinate ribonucleotide ⇌ H+ + Niacin + alpha-Ribazole 5'-phosphate  (cytosol)
   Genes: bpl:BURPS1106A_1037 or bpsa:BBU_1201

5. alpha-ribazole 5-phosphate phosphatase, EC 3.1.3.73
   alpha-Ribazole 5'-phosphate + H2O → alpha-Ribazole + Phosphate  (cytosol)
   Genes: aqg:HRU87_03200 or lcz:LCAZH_2021 or dpr:Despr_0588 or thep:DYI95_010310

6. adenosylcobyric acid synthase (glutamine-hydrolysing), EC 6.3.5.10
   Adenosyl cobyrinate diamide + 4 H2O + 4 ATP + 4 L-Glutamine ⇌ Adenosylcobyric acid + 4 ADP + 4 Phosphate + 4 L-Glutamate + 4 H+  (cytosol)
   Genes: splk:AV944_15415

7. Bilirubin:oxygen oxidoreductase, EC 1.3.3.5
   2 Bilirubin + O2 → 2 Biliverdin + 2 H2O  (cytosol)
   Genes: pue:FV140_01735

8. (S)-4-Amino-5-oxopentanoate 4,5-aminomutase, EC 5.4.3.8
   L-Glutamate1-semialdehyde ⇌ 5-Aminolevulinate  (cytosol)
   Genes: ami:Amir_3134

Genes: aqg:HRU87_03200, lcz:LCAZH_2021, dpr:Despr_0588, thep:DYI95_010310, lgo:JCM16774_2166, kal:KALB_1452, fpr:FP2_02770, pth:PTH_0951, fpra:CG447_11805, csr:Cspa_c34350, bpl:BURPS1106A_1037, bpsa:BBU_1201, splk:AV944_15415, pue:FV140_01735, ami:Amir_3134

Subsystem: Porphyrin and chlorophyll metabolism